A KEGG organism pathway
Organism: Methanosarcina barkeri 227 (Prokaryotes > Archaea > Methanobacteriota > Methanosarcina)
Projected from a reference pathway through KEGG orthologs, so not all of it need apply to this organism.

## Reaction sequence 1
(1) Phosphoenolpyruvate + CO2 => Oxaloacetate. Orthophosphate + Oxaloacetate <=> H2O + Phosphoenolpyruvate + CO2 (R00345, EC 4.1.1.31). Catalysed by phosphoenolpyruvate carboxylase: MSBR2_1291.
(2) Oxaloacetate => (S)-Malate. (S)-Malate + NAD+ <=> Oxaloacetate + NADH + H+ (R00342, EC 1.1.1.37). Catalysed by malate dehydrogenase: MSBR2_2906.

## Reaction sequence 2 (genes listed for only part of it)
(1) CO2 + D-Ribulose 1,5-bisphosphate => 3-Phospho-D-glycerate. D-Ribulose 1,5-bisphosphate + CO2 + H2O <=> 2 3-Phospho-D-glycerate (R00024, EC 4.1.1.39). Catalysed by ribulose-bisphosphate carboxylase large chain: MSBR2_2288.
(2) 3-Phospho-D-glycerate => 3-Phospho-D-glyceroyl phosphate. ATP + 3-Phospho-D-glycerate <=> ADP + 3-Phospho-D-glyceroyl phosphate (R01512, EC 2.7.2.3). Catalysed by phosphoglycerate kinase: MSBR2_2490, MSBR2_0487.
(3) 3-Phospho-D-glyceroyl phosphate => D-Glyceraldehyde 3-phosphate. D-Glyceraldehyde 3-phosphate + Orthophosphate + NAD+ <=> 3-Phospho-D-glyceroyl phosphate + NADH + H+ (R01061, EC 1.2.1.59). Catalysed by glyceraldehyde-3-phosphate dehydrogenase (NAD(P)+) (phosphorylating): MSBR2_0489, MSBR2_0167. Alternatively: D-Glyceraldehyde 3-phosphate + Orthophosphate + NADP+ <=> 3-Phospho-D-glyceroyl phosphate + NADPH + H+ (R01063, EC 1.2.1.59). Catalysed by glyceraldehyde-3-phosphate dehydrogenase (NAD(P)+) (phosphorylating): MSBR2_0489, MSBR2_0167.
(4) D-Glyceraldehyde 3-phosphate <=> Glycerone phosphate (R01015, EC 5.3.1.1). Catalysed by triosephosphate isomerase (TIM): MSBR2_2312.
(5) D-Glyceraldehyde 3-phosphate + Glycerone phosphate => D-Fructose 1,6-bisphosphate. Reaction R01068. No gene is listed for this step.
(6) D-Fructose 1,6-bisphosphate => D-Fructose 6-phosphate. D-Fructose 1,6-bisphosphate + H2O <=> D-Fructose 6-phosphate + Orthophosphate (R00762, EC 3.1.3.11). Catalysed by fructose-1,6-bisphosphatase II: MSBR2_2516.
(7) D-Fructose 6-phosphate + D-Glyceraldehyde 3-phosphate => D-Erythrose 4-phosphate + D-Xylulose 5-phosphate. Reaction R01067. No gene is listed for this step.
(8) D-Erythrose 4-phosphate + Glycerone phosphate => Sedoheptulose 1,7-bisphosphate. Reaction R01829. No gene is listed for this step.
(9) From the product of step 7: D-Erythrose 4-phosphate + D-Fructose 6-phosphate => Sedoheptulose 7-phosphate + D-Glyceraldehyde 3-phosphate. Reaction R08575. No gene is listed for this step.
(10) From the product of step 8: Sedoheptulose 1,7-bisphosphate => Sedoheptulose 7-phosphate. Reaction R01845. No gene is listed for this step.
(11) Sedoheptulose 7-phosphate + D-Glyceraldehyde 3-phosphate => D-Ribose 5-phosphate + D-Xylulose 5-phosphate. Reaction R01641. No gene is listed for this step.
(12) D-Ribose 5-phosphate <=> D-Ribulose 5-phosphate (R01056, EC 5.3.1.6). Catalysed by ribose 5-phosphate isomerase A: MSBR2_0245.
(13) From the product of step 11: D-Xylulose 5-phosphate => D-Ribulose 5-phosphate. Reaction R01529. No gene is listed for this step.
(14) D-Ribulose 5-phosphate => D-Ribulose 1,5-bisphosphate. Reaction R01523. No gene is listed for this step.

## Further reactions
Pyruvate => Phosphoenolpyruvate. ATP + Pyruvate + Orthophosphate <=> AMP + Phosphoenolpyruvate + Diphosphate (R00206, EC 2.7.9.1). Catalysed by pyruvate, orthophosphate dikinase: MSBR2_1892.

This pathway is Carbon fixation in photosynthetic organisms - Methanosarcina barkeri 227.
KEGG pathway mbar00710
Class: Metabolism > Energy metabolism

## Modules complete in this genome
CAM (Crassulacean acid metabolism), dark (M00168)
